One subsystem of EMBL GEMs Sutterella wadsworthensis 2 1 59BFAA, a genome-scale metabolic model of Sutterella wadsworthensis 2 1 59BFAA: 74 reactions and 2 genes.
The model file names no subsystems; reactions are grouped by the subsystem or pathway that their identifiers have in BiGG, VMH, KEGG or MetaCyc, so a group may be only a fragment of its pathway.

reaction | equation | compartment | EC | gene rule | PMID
3 hydroxyphenylacetic acid transport via diffusion extracellular to periplasm | 3 Hydroxyphenylacetic acid [extracellular space] ⇌ 3 Hydroxyphenylacetic acid [periplasm] | several | - | - | -
LalaDgluMdap (tripeptide) transport via diffusion (extracellular to periplasm) | L-alanine-D-glutamate-meso-2,6-diaminoheptanedioate [extracellular space] ⇌ L-alanine-D-glutamate-meso-2,6-diaminoheptanedioate [periplasm] | several | - | - | -
5-Dehydro-D-gluconate transport via diffusion (extracellular to periplasm) | 5-Dehydro-D-gluconate [extracellular space] ⇌ 5-Dehydro-D-gluconate [periplasm] | several | - | - | -
Acetate transport via diffusion (extracellular to periplasm) | Acetate [extracellular space] ⇌ Acetate [periplasm] | several | - | WP_005433807.1 | -
Adenine transport via diffusion (extracellular to periplasm) | Adenine [extracellular space] ⇌ Adenine [periplasm] | several | - | - | -
L-alanine transport via diffusion (extracellular to periplasm) | L-Alanine [extracellular space] ⇌ L-Alanine [periplasm] | several | - | - | -
GlcNAc-anhMurNAc transport via diffusion (extracellular to periplasm) | N-Acetyl-D-glucosamine(anhydrous)N-Acetylmuramic acid [extracellular space] ⇌ N-Acetyl-D-glucosamine(anhydrous)N-Acetylmuramic acid [periplasm] | several | - | - | -
L-arabinose transport via diffusion (extracellular to periplasm) | L-Arabinose [extracellular space] ⇌ L-Arabinose [periplasm] | several | - | - | -
L-asparagine transport via diffusion (extracellular to periplasm) | L-Asparagine [extracellular space] ⇌ L-Asparagine [periplasm] | several | - | - | -
Butyrate transport via diffusion (extracellular to periplasm) | Butyrate (n-C4:0) [extracellular space] ⇌ Butyrate (n-C4:0) [periplasm] | several | - | WP_005433807.1 | -
Calcium (Ca+2) transport via diffusion (extracellular to periplasm) | Calcium [extracellular space] ⇌ Calcium [periplasm] | several | 3.6.3.8 | WP_005433807.1 | -
Cadmium (Cd+2) transport via diffusion (extracellular to periplasm) | Cadmium [extracellular space] ⇌ Cadmium [periplasm] | several | - | WP_005433807.1 | -
Chitobiose transport via diffusion (extracellular to periplasm) | N,N'-diacetylchitobiose [extracellular space] ⇌ N,N'-diacetylchitobiose [periplasm] | several | - | - | -
Chloride (Cl-1) transport via diffusion (extracellular to periplasm) | Chloride [extracellular space] ⇌ Chloride [periplasm] | several | - | WP_005433807.1 | -
CO2 transport via diffusion (extracellular to periplasm) | CO2 [extracellular space] ⇌ CO2 [periplasm] | several | - | WP_005433807.1 | -
Cobalt (Co+2) transport via diffusion (extracellular to periplasm) | Co2+ [extracellular space] ⇌ Co2+ [periplasm] | several | - | WP_005433807.1 | -
Copper (Cu+2) transport via diffusion (extracellular to periplasm) | Cu2+ [extracellular space] ⇌ Cu2+ [periplasm] | several | - | WP_005433807.1 | -
D-arabinose transport via diffusion (extracellular to periplasm) | D Arabinose [extracellular space] ⇌ D Arabinose [periplasm] | several | - | - | -
Decanoate transport via diffusion (extracellular to periplasm) | Decanoate (n-C10:0) [extracellular space] ⇌ Decanoate (n-C10:0) [periplasm] | several | - | - | -
Ethanol transport via diffusion (extracellular to periplasm) | Ethanol [extracellular space] ⇌ Ethanol [periplasm] | several | - | WP_005433807.1 | -
Iron (II) transport via diffusion (extracellular to periplasm) | Fe2+ [extracellular space] ⇌ Fe2+ [periplasm] | several | - | WP_005433807.1 | -
Iron (III) transport via diffusion (extracellular to periplasm) | Fe3+ [extracellular space] ⇌ Fe3+ [periplasm] | several | - | WP_005433807.1 | -
Formate transport via diffusion (extracellular to periplasm) | Formate [extracellular space] ⇌ Formate [periplasm] | several | - | WP_005433807.1 | -
Fumarate transport via diffusion (extracellular to periplasm) | Fumarate [extracellular space] ⇌ Fumarate [periplasm] | several | - | - | -
Glycero-3-phosphocholine transport via diffusion (extracellular to periplasm) | Sn-Glycero-3-phosphocholine [extracellular space] ⇌ Sn-Glycero-3-phosphocholine [periplasm] | several | - | - | -
Glycero-3-phospho-1-inositol transport via diffusion (extracellular to periplasm) | Sn-Glycero-3-phospho-1-inositol [extracellular space] ⇌ Sn-Glycero-3-phospho-1-inositol [periplasm] | several | - | - | -
Glycerophosphserine transport via diffusion (extracellular to periplasm) | Glycerophosphoserine [extracellular space] ⇌ Glycerophosphoserine [periplasm] | several | - | - | -
D-glucuronat transport via diffusion (extracellular to periplasm) | D-Glucuronate [extracellular space] ⇌ D-Glucuronate [periplasm] | several | - | WP_005433807.1 | -
L-glutamine transport via diffusion (extracellular to periplasm) | L-Glutamine [extracellular space] ⇌ L-Glutamine [periplasm] | several | - | - | -
Glycerol-2-phosphate transport via diffusion (extracellular to periplasm) | Glycerol 2-phosphate [extracellular space] ⇌ Glycerol 2-phosphate [periplasm] | several | - | - | -
Glycerol transport via diffusion (extracellular to periplasm) | Glycerol [extracellular space] ⇌ Glycerol [periplasm] | several | - | WP_005433807.1 | -
Glycine transport via diffusion (extracellular to periplasm) | Glycine [extracellular space] ⇌ Glycine [periplasm] | several | - | - | -
H2O transport via diffusion (extracellular to periplasm) | H2O [extracellular space] ⇌ H2O [periplasm] | several | - | WP_005433807.1 or WP_005437287.1 (can also be spontaneous) | -
Hydrogen transport via diffusion (extracellular to periplasm) | H2 [extracellular space] ⇌ H2 [periplasm] | several | - | WP_005433807.1 | -
Proton transport via diffusion (extracellular to periplasm) | H+ [extracellular space] ⇌ H+ [periplasm] | several | - | WP_005433807.1 | -
Hexanoate transport via diffusion (extracellular to periplasm) | Hexanoate (n-C6:0) [extracellular space] ⇌ Hexanoate (n-C6:0) [periplasm] | several | - | - | -
Hypoxanthine transport via diffusion (extracellular to periplasm) | Hypoxanthine [extracellular space] ⇌ Hypoxanthine [periplasm] | several | - | WP_005433807.1 | -
L-isoleucine transport via diffusion (extracellular to periplasm) | L-Isoleucine [extracellular space] ⇌ L-Isoleucine [periplasm] | several | - | WP_005433807.1 | -
Potassium transport via diffusion (extracellular to periplasm) | Potassium [extracellular space] ⇌ Potassium [periplasm] | several | - | WP_005433807.1 | -
L-leucine transport via diffusion (extracellular to periplasm) | L-Leucine [extracellular space] ⇌ L-Leucine [periplasm] | several | - | WP_005433807.1 | -
L-lysine transport via diffusion (extracellular to periplasm) | L-Lysine [extracellular space] ⇌ L-Lysine [periplasm] | several | - | WP_005433807.1 | -
D-Malate transport via diffusion (extracellular to periplasm) | D-Malate [extracellular space] ⇌ D-Malate [periplasm] | several | - | - | -
Methanol transport via diffusion (extracellular to periplasm) | Methanol [extracellular space] ⇌ Methanol [periplasm] | several | - | WP_005433807.1 | -
Magnesium (Mg+2) transport via diffusion (extracellular to periplasm) | Magnesium [extracellular space] ⇌ Magnesium [periplasm] | several | - | WP_005433807.1 | -
S-methyl-L-methionine transport via diffusion (extracellular to periplasm) | S-Methyl-L-methionine [extracellular space] ⇌ S-Methyl-L-methionine [periplasm] | several | - | - | -
Manganese (Mn+2) transport via diffusion (extracellular to periplasm) | Mn2+ [extracellular space] ⇌ Mn2+ [periplasm] | several | - | WP_005433807.1 | -
Molybdate transport via diffusion (extracellular to periplasm) | Molybdate [extracellular space] ⇌ Molybdate [periplasm] | several | - | WP_005433807.1 | -
Methanesulfonate transport via diffusion (extracellular to periplasm) | Methanesulfonate [extracellular space] ⇌ Methanesulfonate [periplasm] | several | - | WP_005433807.1 | -
Sodium transport via diffusion (extracellular to periplasm) | Sodium [extracellular space] ⇌ Sodium [periplasm] | several | - | WP_005433807.1 | -
Ammonia transport via diffusion (extracellular to periplasm) | Ammonium [extracellular space] ⇌ Ammonium [periplasm] | several | - | WP_005433807.1 (can also be spontaneous) | -
Nickel transport via diffusion (extracellular to periplasm) | Nickel [extracellular space] ⇌ Nickel [periplasm] | several | - | WP_005433807.1 | -
Nitrite transport via diffusion (extracellular to periplasm) | Nitrite [extracellular space] ⇌ Nitrite [periplasm] | several | - | WP_005433807.1 | -
Nitrate transport via diffusion (extracellular to periplasm) | Nitrate [extracellular space] ⇌ Nitrate [periplasm] | several | - | WP_005433807.1 | -
Oxaloacetate transport via diffusion extracellular to periplasm | Oxaloacetate [extracellular space] ⇌ Oxaloacetate [periplasm] | several | 5.3.2.2 | - | -
Octanoate transport via diffusion (extracellular to periplasm) | Octanoate (n-C8:0) [extracellular space] ⇌ Octanoate (n-C8:0) [periplasm] | several | - | - | -
Orotate transport via diffusion (extracellular to periplasm) | Orotate [extracellular space] ⇌ Orotate [periplasm] | several | - | - | -
L-phenylalanine transport via diffusion (extracellular to periplasm) | L-Phenylalanine [extracellular space] ⇌ L-Phenylalanine [periplasm] | several | - | - | -
Phosphate transport via diffusion (extracellular to periplasm) | Phosphate [extracellular space] ⇌ Phosphate [periplasm] | several | - | WP_005433807.1 | -
Pantothenate transport via diffusion (extracellular to periplasm) | (R)-Pantothenate [extracellular space] ⇌ (R)-Pantothenate [periplasm] | several | - | - | -
Propionate transport via diffusion | Propionate (n-C3:0) [extracellular space] ⇌ Propionate (n-C3:0) [periplasm] | several | - | WP_005433807.1 | -
L-Prolinylglycine transport via diffusion (extracellular to periplasm) | L-Prolinylglycine [extracellular space] ⇌ L-Prolinylglycine [periplasm] | several | - | - | -
L-proline transport via diffusion (extracellular to periplasm) | L-Proline [extracellular space] ⇌ L-Proline [periplasm] | several | - | - | -
Putrescine transport via diffusion (extracellular to periplasm) | Putrescine [extracellular space] ⇌ Putrescine [periplasm] | several | - | - | -
Pyruvate transport via diffusion (extracellular to periplasm) | Pyruvate [extracellular space] ⇌ Pyruvate [periplasm] | several | - | WP_005433807.1 | -
Sulfate transport via diffusion (extracellular to periplasm) | Sulfate [extracellular space] ⇌ Sulfate [periplasm] | several | - | WP_005433807.1 | -
Succinate transport via diffusion (extracellular to periplasm) | Succinate [extracellular space] ⇌ Succinate [periplasm] | several | - | - | -
D-tartrate transport via diffusion (extracellular to periplasm) | D-tartrate [extracellular space] ⇌ D-tartrate [periplasm] | several | - | - | -
Tartrate transport via diffusion (extracellular to periplasm) | L-tartrate [extracellular space] ⇌ L-tartrate [periplasm] | several | - | - | -
Taurine transport via diffusion (extracellular to periplasm) | Taurine [extracellular space] ⇌ Taurine [periplasm] | several | - | WP_005433807.1 | -
L-tryptophan transport via diffusion (extracellular to periplasm) | L-Tryptophan [extracellular space] ⇌ L-Tryptophan [periplasm] | several | - | - | -
L-tyrosine transport via diffusion (extracellular to periplasm) | L-Tyrosine [extracellular space] ⇌ L-Tyrosine [periplasm] | several | - | - | -
Uracil transport via diffusion (extracellular to periplasm) | Uracil [extracellular space] ⇌ Uracil [periplasm] | several | - | - | -
L-valine transport via diffusion (extracellular to periplasm) | L-Valine [extracellular space] ⇌ L-Valine [periplasm] | several | - | WP_005433807.1 | -
Zinc (Zn+2) transport via diffusion (extracellular to periplasm) | Zinc [extracellular space] ⇌ Zinc [periplasm] | several | - | WP_005433807.1 | -

Subsystem: Transport, Outer Membrane Porin